kegg_model (ArnaudBelcour/kegg2bipartitegraph): Clavaminate biosynthesis, arginine + glyceraldehyde-3P => clavaminate
Organism: an organism or community that the file does not name
6 reactions and 4 genes.

1. rxn03762
   D-Glyceraldehyde 3-phosphate + L-Arginine => L-N2-(2-Carboxyethyl)arginine + Orthophosphate  (cytosol)
   Genes: K12673

2. L-N2-(2-carboxyethyl)arginine cyclo-ligase (AMP-forming)
   L-N2-(2-Carboxyethyl)arginine + ATP => Deoxyguanidinoproclavaminic acid + AMP + Diphosphate  (cytosol)
   Genes: K12674

3. deoxyamidinoproclavaminate,2-oxoglutarate:oxygen oxidoreductase (3-hydroxylating)
   Deoxyguanidinoproclavaminic acid + 2-Oxoglutarate + Oxygen => Guanidinoproclavaminic acid + Succinate + CO2  (cytosol)
   Genes: K12675

4. amidinoproclavaminate amidinohydrolase
   Guanidinoproclavaminic acid + H2O => Proclavaminic acid + Urea  (cytosol)
   Genes: K12676

5. proclavaminate,2-oxoglutarate:oxygen oxidoreductase (cyclyzing)
   Proclavaminic acid + Oxygen + 2-Oxoglutarate => Dihydroclavaminic acid + CO2 + Succinate + H2O  (cytosol)
   Genes: K12675

6. dihydroclavaminate,2-oxoglutarate:oxygen oxidoreductase (desaturating)
   Dihydroclavaminic acid + Oxygen + 2-Oxoglutarate => Clavaminic acid + Succinate + CO2 + H2O  (cytosol)
   Genes: K12675

Genes: K12675, K12673, K12674, K12676